Path2Models BMID000000142153: Steroid biosynthesis
Organism: Felis catus
37 reactions and 20 genes.
The model assigns no subsystems; reactions are grouped by the KEGG pathway of their KEGG reaction, so a group may be only a fragment of its pathway. Arrows are two-way because the pipeline did not curate directions.

1. R07486 (MNXR17337_i), EC 1.14.21.6, 1.3.3.-
   2 H(+) + 5-dehydroavenasterol <=> avenasterol  (intracellular)
   Genes: SC5D

2. delta8,24-Cholestadien-3beta-ol delta7-delta8-isomerase (MNXR1851_i), EC 1.1.1.53, 5.3.3.1, 5.3.3.5
   5alpha-cholesta-7,24-dien-3beta-ol <=> zymosterol  (intracellular)
   Genes: EBP

3. R07498 (MNXR17345_i), EC 1.3.1.72
   H(+) + zymosterol + NADPH <=> 5alpha-cholest-8-en-3beta-ol + NADP(+)  (intracellular)
   Genes: DHCR24

4. Cholesterol:NADP+ delta7-oxidoreductase (MNXR1552_i), EC 1.3.1.21
   H(+) + NADPH + cholesta-5,7-dien-3beta-ol <=> cholesterol + NADP(+)  (intracellular)
   Genes: DHCR7

5. Cholesterol:NAD+ delta7-oxidoreductase (MNXR5484_i), EC 1.3.1.21
   H(+) + NADH(2-) + cholesta-5,7-dien-3beta-ol <=> cholesterol + NAD(+)  (intracellular)
   Genes: DHCR7

6. cholesterol:NADP+ Delta24-oxidoreductase (MNXR5471_i), EC 1.3.1.72
   H(+) + NADPH + desmosterol <=> cholesterol + NADP(+)  (intracellular)
   Genes: DHCR24

7. cholesterol ester acylhydrolase (MNXR5711_i), EC 3.1.1.13
   H2O + cholesterol ester <=> cholesterol + fatty acid anion  (intracellular)
   Genes: CEL or LIPA

8. Acyl-CoA:cholesterol O-acyltransferase (MNXR5661_i), EC 2.3.1.26
   cholesterol + acyl-CoA <=> CoA + cholesterol ester  (intracellular)
   Genes: SOAT1 or SOAT2

9. 5alpha-cholest-7-en-3beta-ol, NADPH:oxygen 5-oxidoreductase (MNXR3339_i), EC 1.14.21.6, 1.3.3.2
   2 H2O + NADP(+) + cholesta-5,7-dien-3beta-ol <=> H(+) + dioxygen + NADPH + 5alpha-cholest-7-en-3beta-ol  (intracellular)
   Genes: SC5D

10. 5alpha-cholest-7-en-3beta-ol, NADH:oxygen 5-oxidoreductase (MNXR15305_i), EC 1.14.21.6
   2 H2O + cholesta-5,7-dien-3beta-ol + NAD(+) <=> H(+) + NADH(2-) + dioxygen + 5alpha-cholest-7-en-3beta-ol  (intracellular)
   Genes: SC5D

11. 5alpha-Cholest-7-en-3beta-ol delta7-delta8-isomerase (MNXR1852_i), EC 5.3.3.5
   5alpha-cholest-8-en-3beta-ol <=> 5alpha-cholest-7-en-3beta-ol  (intracellular)
   Genes: EBP

12. lanosterol D24-reductase (MNXR6046_i), EC 1.3.1.72
   H(+) + NADPH + 5alpha-cholesta-7,24-dien-3beta-ol <=> NADP(+) + 5alpha-cholest-7-en-3beta-ol  (intracellular)
   Genes: DHCR24

13. 5alpha-cholest-7-en-3beta-ol, NAD(P)H:oxygen 5-oxidoreductase (MNXR60425_i), EC 1.14.21.6
   H(+) + ergosta-5,7,24(28)-trien-3beta-ol + NADPH <=> NADP(+) + episterol  (intracellular)
   Genes: SC5D

14. R07491 (MNXR60422_i), EC 1.14.21.6
   episterol <=> ergosta-5,7,24(28)-trien-3beta-ol  (intracellular)
   Genes: SC5D

15. R07492 (MNXR17342_i), EC 1.3.1.21
   ergosta-5,7,24(28)-trien-3beta-ol <=> 24-methylenecholesterol  (intracellular)
   Genes: DHCR7

16. R07493 (MNXR17343_i), EC 1.3.1.72
   H(+) + 24-methylenecholesterol + NADPH <=> campesterol + NADP(+)  (intracellular)
   Genes: DHCR24

17. R07507 (MNXR11345_i), EC 1.3.1.72
   H(+) + NADPH + 7-dehydrodesmosterol <=> NADP(+) + cholesta-5,7-dien-3beta-ol  (intracellular)
   Genes: DHCR24

18. R07499 (MNXR17346_i), EC 1.3.1.72
   H(+) + NADPH + 14-demethyllanosterol <=> NADP(+) + 4,4-dimethyl-5α-cholesta-8-en-3-β-ol  (intracellular)
   Genes: DHCR24

19. R07488 (MNXR11397_i), EC 1.3.1.70, 1.3.1.72
   H(+) + isofucosterol + NADPH <=> sitosterol + NADP(+)  (intracellular)
   Genes: DHCR24

20. sterol,NADPH:oxygen oxidoreductase (14-methyl cleaving) (MNXR33163_i), EC 1.14.13.70
   4 H2O + formate + 3 NADP(+) + 4α-methyl-5α-ergosta-8,14,24(28)-trien-3β-ol <=> 2 H(+) + obtusifoliol + 3 dioxygen + 3 NADPH  (intracellular)
   Genes: CYP51A1

21. R07509 (MNXR60427_i), EC 1.14.13.72
   4 H2O + 4α-carboxy-4β-methyl-5α-cholesta-8,24-dien-3β-ol + 3 NADP(+) <=> 2 H(+) + 3 dioxygen + 3 NADPH + 14-demethyllanosterol  (intracellular)
   Genes: FAXDC2 or MSMO1

22. 4,4-dimethyl-5a-cholesta-8,24-dien-3b-ol:NADP+ D14-oxidoreductase (MNXR1000_i), EC 1.3.1.70
   H(+) + 4,4-dimethyl-5alpha-cholesta-8,14,24-trien-3beta-ol + NADPH <=> NADP(+) + 14-demethyllanosterol  (intracellular)
   Genes: TM7SF2

23. R07483 (MNXR34688_i), EC 1.3.1.70
   H(+) + NADPH + 4α-methyl-5α-ergosta-8,14,24(28)-trien-3β-ol <=> NADP(+) + 4α-methyl-5α-ergosta-8,24-dien-3β-ol  (intracellular)
   Genes: TM7SF2

24. R07484 (MNXR17335_i), EC 5.3.3.5
   24-methylidenelophenol <=> 4α-methyl-5α-ergosta-8,24-dien-3β-ol  (intracellular)
   Genes: EBP

25. R07494 (MNXR60423_i), EC 1.1.1.170
   CO(2) + 3-dehydro-4-methylzymosterol + NADPH <=> 4α-carboxy-4β-methyl-5α-cholesta-8,24-dien-3β-ol + NADP(+)  (intracellular)
   Genes: NSDHL

26. lanosterol delta24-reductase (MNXR15403_i), EC 1.3.1.72
   H(+) + lanosterol + NADPH <=> 24,25-dihydrolanosterol + NADP(+)  (intracellular)
   Genes: DHCR24

27. Lanosterol,NADPH:oxygen oxidoreductase (14-methyl cleaving) (MNXR3255_i), EC 1.14.13.70
   2 H(+) + 3 dioxygen + lanosterol + 3 NADPH <=> 4,4-dimethyl-5alpha-cholesta-8,14,24-trien-3beta-ol + 4 H2O + formate + 3 NADP(+)  (intracellular)
   Genes: CYP51A1

28. 4alpha-methylzymosterol:NADP+ 3-oxidoreductase (MNXR56252_i), EC 1.1.1.270
   H(+) + 3-dehydro-4-methylzymosterol + NADPH <=> 4alpha-methylzymosterol + NADP(+)  (intracellular)
   Genes: HSD17B7

29. R03611 (MNXR5332_i), EC 1.14.13.13, 1.14.13.159
   H2O + NADP(+) + calcidiol <=> H(+) + calciol + dioxygen + NADPH  (intracellular)
   Genes: CYP2R1

30. calcidiol,NADPH:oxygen oxidoreductase (1-hydroxylating) (MNXR7574_i), EC 1.14.13.13
   H(+) + dioxygen + NADPH + calcidiol <=> calcitriol + H2O + NADP(+)  (intracellular)
   Genes: CYP27B1

31. calcitriol,NADPH:oxygen oxidoreductase (24-hydroxylating) (MNXR26538_i), EC 1.14.13.126
   H2O + calcitetrol + NADP(+) <=> H(+) + calcitriol + dioxygen + NADPH  (intracellular)
   Genes: CYP24A1

32. calcidiol,NADPH:oxygen oxidoreductase (24-hydroxylating) (MNXR21899_i), EC 1.14.13.126
   H2O + NADP(+) + (24R)-24,25-dihydroxycalciol <=> H(+) + dioxygen + NADPH + calcidiol  (intracellular)
   Genes: CYP24A1

33. squalene,NADPH:oxygen oxidoreductase (2,3-epoxidizing) (MNXR4898_i), EC 1.14.13.132, 1.14.99.7
   H(+) + squalene + dioxygen + NADPH <=> (S)-2,3-epoxysqualene + H2O + NADP(+)  (intracellular)
   Genes: SQLE

34. (S)-2,3-Epoxysqualene mutase (cyclizing, lanosterol-forming) (MNXR3256_i), EC 5.4.99.7
   (S)-2,3-epoxysqualene <=> lanosterol  (intracellular)
   Genes: LSS

35. presqualene-diphosphate diphosphate-lyase (reducing, squalene-forming) (MNXR8602_i), EC 1.3.1.-, 1.3.1.96, 2.5.1.21
   H(+) + presqualene diphosphate + NADPH <=> diphosphate(3-) + squalene + NADP(+)  (intracellular)
   Genes: FDFT1

36. farnesyl-diphosphate:farnesyl-diphosphate farnesyltransferase (MNXR59177_i), EC 2.5.1.-, 2.5.1.103, 2.5.1.21, 2.5.1.96
   2 Farnesyl diphosphate <=> diphosphate(3-) + presqualene diphosphate  (intracellular)
   Genes: FDFT1

37. R07487 (MNXR17338_i), EC 1.3.1.21
   5-dehydroavenasterol <=> isofucosterol  (intracellular)
   Genes: DHCR7

Genes: SC5D, EBP, DHCR7, DHCR24, CYP51A1, TM7SF2, LSS, NSDHL, FAXDC2, MSMO1, HSD17B7, CEL, LIPA, SOAT1, SOAT2, CYP2R1, CYP27B1, CYP24A1, FDFT1, SQLE